Synthesis and degradation of ketone bodies in Burkholderia cepacia
Subsystem of 292.416 (emmamglass/ProbioticsAndWomensHealth), a genome-scale metabolic model of Burkholderia cepacia. It holds 5 reactions and 16 genes.
The model file names no subsystems; reactions are grouped by the subsystem or pathway that their identifiers have in BiGG, VMH, KEGG or MetaCyc, so a group may be only a fragment of its pathway.
Gene identifiers with a prefix, such as fha:CDV26_10570, appear to be sequence matches in KEGG and can belong to other species.

- (R)-3-Hydroxybutanoate + NAD <-> Acetoacetate + NADH + H+ in the cytosol. 3-Hydroxybutanoate:Nad+ Oxidoreductase, Glyoxysome (EC 1.1.1.30), encoded by fha:CDV26_10570 or bcep:APZ15_16375 or bcep:APZ15_36180 or bcep:APZ15_24930 or bbm:BN115_4092.
- H+ + Acetoacetate -> Acetone + CO2 in the cytosol. Acetoacetate Carboxy-Lyase (Acetone-Forming) (EC 4.1.1.4), encoded by bcep:APZ15_24935 or bur:Bcep18194_B1397 or bcep:APZ15_36175.
- Acetoacetate + Succinyl-CoA <-> Succinate + Acetoacetyl-CoA in the cytosol. Succinyl-Coa:Acetoacetate Coa-Transferase (EC 2.8.3.5), encoded by bcep:APZ15_11165 or bcep:APZ15_11170 or bfv:C628_06315.
- Acetoacetyl-CoA + H2O + Acetyl-CoA -> HMG-CoA + CoA + H+ in the cytosol. Hydroxymethylglutaryl Coa Synthase, Mitochondrial (EC 2.3.3.10, 4.1.3.5), encoded by mhk:DFR87_10450 or eke:EK0264_10335.
- HMG-CoA -> Acetyl-CoA + Acetoacetate in the cytosol. Hydroxymethylglutaryl Coenzyme A Lyase (EC 4.1.3.4), encoded by bcep:APZ15_13095 or bcep:APZ15_23800 or bcep:APZ15_02700.

Genes: fha:CDV26_10570, bcep:APZ15_16375, bcep:APZ15_36180, bcep:APZ15_24930, bbm:BN115_4092, bcep:APZ15_24935, bur:Bcep18194_B1397, bcep:APZ15_36175, mhk:DFR87_10450, eke:EK0264_10335, bcep:APZ15_13095, bcep:APZ15_23800, bcep:APZ15_02700, bcep:APZ15_11165, bcep:APZ15_11170, bfv:C628_06315